Cardiolipin Biosynthesis CL(16:0/16:0/18:1(8Z)/20:4(5Z,8Z,11Z,14Z)) (SMP0280311)

Organism: Mus musculus
Category: Metabolite Pathway / Metabolic

Description:
Cardiolipin (CL) is an important component of the inner mitochondrial membrane where it constitutes about 20% of the total lipid composition. It is essential for the optimal function of numerous enzymes that are involved in mitochondrial energy metabolism (Wikipedia). Cardiolipin biosynthesis occurs mainly in the mitochondria, but there also exists an alternative synthesis route for CDP-diacylglycerol that takes place in the endoplasmic reticulum. This second route may supplement this pathway. All membrane-localized enzymes are coloured dark green in the image. First, dihydroxyacetone phosphate (or glycerone phosphate) from glycolysis is used by the cytosolic enzyme glycerol-3-phosphate dehydrogenase [NAD(+)] to synthesize sn-glycerol 3-phosphate. Second, the mitochondrial outer membrane enzyme glycerol-3-phosphate acyltransferase esterifies an acyl-group to the sn-1 position of sn-glycerol 3-phosphate to form 1-acyl-sn-glycerol 3-phosphate (lysophosphatidic acid or LPA). Third, the enzyme 1-acyl-sn-glycerol-3-phosphate acyltransferase converts LPA into phosphatidic acid (PA or 1,2-diacyl-sn-glycerol 3-phosphate) by esterifying an acyl-group to the sn-2 position of the glycerol backbone. PA is then transferred to the inner mitochondrial membrane to continue cardiolipin synthesis. Fourth, magnesium-dependent phosphatidate cytidylyltransferase catalyzes the conversion of PA into CDP-diacylglycerol. Fifth, CDP-diacylglycerol--glycerol-3-phosphate 3-phosphatidyltransferase synthesizes phosphatidylglycerophosphate (PGP). Sixth, phosphatidylglycerophosphatase and protein-tyrosine phosphatase dephosphorylates PGP to form phosphatidylglycerol (PG). Last, cardiolipin synthase catalyzes the synthesis of cardiolipin by transferring a phosphatidyl group from a second CDP-diacylglycerol to PG. It requires a divalent metal cation cofactor.

Reactions among these elements:
1. Dihydroxyacetone phosphate + NADH => Glycerol 3-phosphate + NAD; catalysed by Glycerol-3-phosphate dehydrogenase [NAD(+)], cytoplasmic (Gpd1)
2. LysoPA(16:0/0:0) => PA(16:0/16:0); catalysed by Phosphatidate cytidylyltransferase 2
3. Cytidine triphosphate + PA(16:0/16:0) => Pyrophosphate + CDP-DG(16:0/16:0); catalysed by Phosphatidate cytidylyltransferase 2 (Cds2)
4. CDP-DG(16:0/16:0) => PGP(16:0/16:0); catalysed by CDP-diacylglycerol--glycerol-3-phosphate 3-phosphatidyltransferase, mitochondrial (Pgs1)
5. PGP(16:0/16:0) => PG(16:0/16:0); catalysed by Phosphatidylglycerophosphatase and protein-tyrosine phosphatase 1 (Ptpmt1)
6. PGP(16:0/16:0) + Water => PG(16:0/16:0) + Phosphate; catalysed by Phosphatidylglycerophosphatase and protein-tyrosine phosphatase 1 (Ptpmt1)
7. CDP-DG(16:0/16:0) + Glycerol 3-phosphate => PGP(16:0/16:0) + Cytidine monophosphate; catalysed by CDP-diacylglycerol--glycerol-3-phosphate 3-phosphatidyltransferase, mitochondrial (Pgs1)

Proteins:
Glycerol-3-phosphate dehydrogenase [NAD(+)], cytoplasmic (Gpd1, P13707); Glycerol-3-phosphate dehydrogenase [NAD(+)], cytoplasmic (Gpd1, Q5DTS5); 1-Acyl-sn-glycerol-3-phosphate acyltransferase epsilon (Agpat5, Q9D1E8); 1-acyl-sn-glycerol-3-phosphate acyltransferase epsilon (Agpat5, Q8CGN6); Phosphatidate cytidylyltransferase 2 (Cds2, Q99L43); Phosphatidate cytidylyltransferase 2 (Cds2, Q6NSU1); CDP-diacylglycerol--glycerol-3-phosphate 3-phosphatidyltransferase, mitochondrial (Pgs1, Q8BHF7); CDP-diacylglycerol--glycerol-3-phosphate 3-phosphatidyltransferase, mitochondrial (Pgs1, Q8R4R7); Phosphatidylglycerophosphatase and protein-tyrosine phosphatase 1 (Ptpmt1, Q66GT5); Phosphatidylglycerophosphatase and protein-tyrosine phosphatase 1 (Ptpmt1, Q9D622); Glycerol-3-phosphate acyltransferase; Cardiolipin synthase

Genes in the diagram:
Gpam, Crls1

Metabolites:
CDP-DG(16:0/16:0); Coenzyme A; Cytidine monophosphate; Cytidine triphosphate; Dihydroxyacetone phosphate; Glycerol 3-phosphate; Hydrogen Ion; LysoPA(16:0/0:0); NAD; NADH; PA(16:0/16:0); PG(16:0/16:0); PGP(16:0/16:0); Phosphate; Pyrophosphate; Water

References:
PMID 3027100, PMID 3755721, PMID 3015943, PMID 1721057, PMID 16682971, PMID 16141072